One subsystem of AGORA2 Escherichia coli O104 H4 str 11 4522, a genome-scale metabolic model of Escherichia coli O104 H4 str 11 4522, version 2.01: 16 reactions and 18 genes.

- ATP + 5-Phospho-alpha-D-ribose 1-diphosphate -> Diphosphate + 1-(5-Phosphoribosyl)-ATP in the cytosol. ATP phosphoribosyltransferase (EC 2.4.2.17), encoded by 1068615.3.660_1.peg. MetaNetX MNXR68424.
- H2O + 1-(5-Phosphoribosyl)-ATP -> H+ + Diphosphate + 1-(5-Phosphoribosyl)-AMP in the cytosol. phosphoribosyl-ATP pyrophosphatase (EC 3.6.1.31), encoded by 1068615.3.667_5_4.peg. MetaNetX MNXR4426.
- H2O + 1-(5-Phosphoribosyl)-AMP -> 1-(5-Phosphoribosyl)-5-[(5-phosphoribosylamino)methylideneamino]imidazole-4-carboxamide in the cytosol. phosphoribosyl-AMP cyclohydrolase (EC 3.5.4.19), encoded by 1068615.3.667_5_4.peg. MetaNetX MNXR4424.
- 1-(5-Phosphoribosyl)-5-[(5-phosphoribosylamino)methylideneamino]imidazole-4-carboxamide <-> 5-[(5-phospho-1-deoxyribulos-1-ylamino)methylideneamino]-1-(5-phosphoribosyl)imidazole-4-carboxamide in the cytosol. 1-(5-phosphoribosyl)-5-[(5-phosphoribosylamino)methylideneamino)imidazole-4-carboxamide isomerase (EC 5.3.1.16), encoded by 1068615.3.665_6.peg. MetaNetX MNXR4439.
- L-glutamine + 5-[(5-phospho-1-deoxyribulos-1-ylamino)methylideneamino]-1-(5-phosphoribosyl)imidazole-4-carboxamide -> 5-Amino-1-(5-Phospho-D-ribosyl)imidazole-4-carboxamide + D-erythro-1-(Imidazol-4-yl)glycerol 3-phosphate + L-glutamate + H+ in the cytosol. Imidazole-glycerol-3-phosphate synthase (EC 2.4.2.-), encoded by 1068615.3.664_7.peg. MetaNetX MNXR31741.
- D-erythro-1-(Imidazol-4-yl)glycerol 3-phosphate -> H2O + 3-(Imidazol-4-yl)-2-oxopropyl phosphate in the cytosol. imidazoleglycerol-phosphate dehydratase (EC 4.2.1.19), encoded by 1068615.3.663_11_8.peg. MetaNetX MNXR3090.
- 2-Oxoglutarate + L-Histidinol phosphate <-> L-glutamate + 3-(Imidazol-4-yl)-2-oxopropyl phosphate in the cytosol. Histidinol-phosphate aminotransferase (EC 2.6.1.9), encoded by 1068615.3.662_9.peg. MetaNetX MNXR31722.
- N-Formimidoyl-L-glutamate + H2O + H+ -> Formamide + L-glutamate in the cytosol. formimidoylglutamase (EC 3.5.3.8), encoded by EUIG_RS11465. MetaNetX MNXR33152.
- H2O + L-Histidinol phosphate -> L-Histidinol + phosphate in the cytosol. histidinol-phosphatase (EC 3.1.3.15), encoded by 1068615.3.663_11_8.peg. MetaNetX MNXR2969.
- H2O + L-Histidinol + 2 NAD+ -> 3 H+ + L-histidine + 2 NADH in the cytosol. histidinol dehydrogenase (EC 1.1.1.23), encoded by 1068615.3.661_15.peg. MetaNetX MNXR2968.
- H+ + L-histidine -> CO2 + Histamine in the cytosol. Histidine Decarboxylase (EC 4.1.1.22, 4.1.1.28), encoded by EUIG_RS11720 or WP_001005579.1. Rhea 20843; KEGG R01167; MetaNetX MNXR100581.
- L-Histidinol + NAD+ <-> H+ + L-Histidinal + NADH in the cytosol. L-histidinol:NAD+ oxidoreductase, encoded by (EUIG_RS21885 or WP_001386882.1) or (EUIG_RS21885 or WP_001386882.1). MetaNetX MNXR58251.
- H2O + L-Histidinal + NAD+ -> 2 H+ + L-histidine + NADH in the cytosol. L-histidinal:NAD+ oxidoreductase, encoded by (EUIG_RS21885 or WP_001386882.1) or (EUIG_RS21885 or WP_001386882.1). MetaNetX MNXR59227.
- H2O + imidazole-4-acetaldehyde + NAD+ -> 2 H+ + imidazol-4-ylacetate + NADH in the cytosol. Imidazole Acetaldeyde Dehydrogenase (EC 1.2.1.3), encoded by WP_000115944.1 or WP_000183978.1 or WP_001075711.1 or WP_000153502.1. Rhea 31062; KEGG R04065; MetaNetX MNXR95745.
- H2O + Indole-3-acetamide -> indole-3-acetate + Ammonium in the cytosol. iad[c] amidohydrolase (EC 3.5.1.4), encoded by EUIG_RS08190. MetaNetX MNXR81679.
- H2O + N-Formyl-L-aspartate <-> L-aspartate + Formate in the cytosol. N-Formyl-L-aspartate amidohydrolase, encoded by EUIG_RS23585.

Subsystem: Histidine metabolism